Valine, leucine and isoleucine biosynthesis in Megasphaera elsdenii
Subsystem of Megasphaera_elsdenii (ChildrenGutMicrobialGEMs), a genome-scale metabolic model of Megasphaera elsdenii. It holds 9 reactions.

reaction | equation | compartment | EC | gene rule | PMID
rxn00902: 3-Carboxy-3-hydroxy-4-methylpentanoate 3-methyl-2-oxobutanoate-lyase | Acetyl-CoA + H2O + 3-Methyl-2-oxobutanoate -> H+ + CoA + 2-Isopropylmalate | cyrosol | 2.3.3.13 | - | -
rxn02789: 2-Isopropylmalate hydro-lyase | 2-Isopropylmalate <-> H2O + 2-Isopropylmaleate | cyrosol | 4.2.1.33 | - | -
rxn02811: 3-Isopropylmalate hydro-lyase | 3-Isopropylmalate <-> H2O + 2-Isopropylmaleate | cyrosol | 4.2.1.33 | - | -
rxn03437: 2 3 Dihydroxy 3 methylpentanoate hydro lyase | 2,3-Dihydroxy-3-methylvalerate -> H2O + 3MOP | cyrosol | 4.2.1.9 | - | -
rxn03062: 3-Isopropylmalate:NAD+ oxidoreductase | NAD + 3-Isopropylmalate <-> H+ + NADH + 2-isopropyl-3-oxosuccinate | cyrosol | 1.1.1.85 | - | -
rxn01208: 2-Oxo-4-methyl-3-carboxypentanoate decarboxylation | H+ + 2-isopropyl-3-oxosuccinate -> CO2 + 4MOP | cyrosol | - | unknown gene | -
rxn03435: 2 3 Dihydroxy 3 methylpentanoate NADP oxidoreductase | NADP + 2,3-Dihydroxy-3-methylvalerate <-> H+ + NADPH + (R)-3-Hydroxy-3-methyl-2-oxopentanoate | cyrosol | 1.1.1.86 | - | -
rxn03436: (S)-2-Aceto-2-hydroxybutanoate:NADP+ oxidoreductase (isomerizing) | 2-Aceto-2-hydroxybutanoate <-> (R)-3-Hydroxy-3-methyl-2-oxopentanoate | cyrosol | 1.1.1.86 | - | -
rxn03068: 2 3 Dihydroxy 3 methylbutanoate NADP oxidoreductase | NADP + 2,3-Dihydroxy-isovalerate <-> H+ + NADPH + 2-Oxo-3-hydroxyisovalerate | cyrosol | 1.1.1.86 | - | -